Lipopolysaccharide Biosynthesis / Recycling in Escherichia coli str. K-12 substr. MG1655
Subsystem of model (KeitaS/drug), a genome-scale metabolic model of Escherichia coli str. K-12 substr. MG1655. It holds 71 reactions and 56 genes.

- Undecaprenyl-diphospho N-acetylglucosamine-N-acetylmannosaminuronate-N-acetamido-4,6-dideoxy-D-galactose [cytoplasm] => Undecaprenyl-diphospho N-acetylglucosamine-N-acetylmannosaminuronate-N-acetamido-4,6-dideoxy-D-galactose [periplasm]. enterobacterial common antigen transferase (flippase, cytoplasm to periplasm), encoded by wzxE.
- 2 Undecaprenyl-diphospho N-acetylglucosamine-N-acetylmannosaminuronate-N-acetamido-4,6-dideoxy-D-galactose => (enterobacterial common antigen)x2 undecaprenyl-diphosphate + H+ + Undecaprenyl diphosphate in the periplasm. enterobacterial common antigen polymerase (periplasm), encoded by wzyE and wzzE.
- Undecaprenyl-diphospho N-acetylglucosamine-N-acetylmannosaminuronate-N-acetamido-4,6-dideoxy-D-galactose + (enterobacterial common antigen)x2 undecaprenyl-diphosphate => H+ + (enterobacterial common antigen)x3 undecaprenyl-diphosphate + Undecaprenyl diphosphate in the periplasm. enterobacterial common antigen polymerase (periplasm), encoded by wzyE and wzzE.
- Undecaprenyl-diphospho N-acetylglucosamine-N-acetylmannosaminuronate-N-acetamido-4,6-dideoxy-D-galactose + (enterobacterial common antigen)x3 undecaprenyl-diphosphate => H+ + (enterobacterial common antigen)x4 undecaprenyl-diphosphate + Undecaprenyl diphosphate in the periplasm. enterobacterial common antigen polymerase (periplasm), encoded by wzyE and wzzE.
- core oligosaccharide lipid A + (enterobacterial common antigen)x4 undecaprenyl-diphosphate => H+ + Undecaprenyl diphosphate + (enterobacterial common antigen)x4 core oligosaccharide lipid A in the periplasm. enterobacterial common antigen (x4) O-antigen ligase (periplasm), encoded by waaL.
- (enterobacterial common antigen)x4 core oligosaccharide lipid A [periplasm] + H2O [cytoplasm] + ATP [cytoplasm] => Phosphate [cytoplasm] + ADP [cytoplasm] + H+ [cytoplasm] + (enterobacterial common antigen)x4 core oligosaccharide lipid A [extracellular]. enterobacterial common antigen (x4) core oligosaccharide lipid A transport via ABC system (periplasm to extracellular), encoded by lptA and lptB and lptC and lptF and lptG.
- core oligosaccharide lipid A + Undecaprenyl diphosphate => core oligosaccharide lipid A diphosphate + Undecaprenyl phosphate in the periplasm. Lipid A core kinase (periplasm), encoded by lpxT.
- core oligosaccharide lipid A diphosphate [periplasm] + ATP [cytoplasm] + H2O [cytoplasm] => Phosphate [cytoplasm] + core oligosaccharide lipid A diphosphate [extracellular] + ADP [cytoplasm] + H+ [cytoplasm]. core oligosaccharide lipid A diphosphate transport via ABC system (periplasm to extracellular), encoded by lptA and lptB and lptC and lptF and lptG.
- Undecaprenyl phosphate [periplasm] => Undecaprenyl phosphate [cytoplasm]. undecaprenyl phosphate transport (cytoplasm to periplasm), no gene assigned.
- uridine 5''-diphospho-{beta}-4-deoxy-4-formamido-L-arabinose + Undecaprenyl phosphate => undecaprenyl phosphate-4-amino-4-formyl-L-arabinose + UDP in the cytoplasm. undecaprenyl phosphate-L-Ara4FN transferase, encoded by arnC.
- H2O + undecaprenyl phosphate-4-amino-4-formyl-L-arabinose => undecaprenyl phosphate-4-amino-4-deoxy-L-arabinose + Formate in the cytoplasm. undecaprenyl phosphate-L-Ara4FN formylase, encoded by arnD.
- undecaprenyl phosphate-4-amino-4-deoxy-L-arabinose [cytoplasm] => undecaprenyl phosphate-4-amino-4-deoxy-L-arabinose [periplasm]. transport (cytoplasm to periplasm), encoded by arnE and arnF.
- undecaprenyl phosphate-4-amino-4-deoxy-L-arabinose + core oligosaccharide lipid A => 4-Amino-4-deoxy-L-arabinose modified core oligosaccharide lipid A + Undecaprenyl phosphate in the periplasm. 4-amino-4-deoxy-L-arabinotransferase (LPS lipid A modification, periplasmic face of membrane)), encoded by arnT.
- 4-Amino-4-deoxy-L-arabinose modified core oligosaccharide lipid A [periplasm] + H2O [cytoplasm] + ATP [cytoplasm] => Phosphate [cytoplasm] + H+ [cytoplasm] + ADP [cytoplasm] + 4-Amino-4-deoxy-L-arabinose modified core oligosaccharide lipid A [extracellular]. arabinose modified core oligosaccharide lipid A transport via ABC system (periplasm to extracellular), encoded by lptA and lptB and lptC and lptF and lptG.
- KDO(2)-lipid IV(A) [periplasm] + ATP [cytoplasm] + H2O [cytoplasm] => KDO(2)-lipid IV(A) [extracellular] + Phosphate [cytoplasm] + H+ [cytoplasm] + ADP [cytoplasm]. KDO(2)-lipid IV A transport via ABC system (periplasm to extracellular), encoded by lptA and lptB and lptC and lptF and lptG.
- D-Arabinose 5-phosphate + Phosphoenolpyruvate + H2O => Phosphate + 3-Deoxy-D-manno-octulosonate 8-phosphate in the cytoplasm. 3-deoxy -D-manno-octulosonic -acid 8-phosphate synthase (EC 2.5.1.55), encoded by kdsA.
- 3-Deoxy-D-manno-octulosonate 8-phosphate + H2O => 3-Deoxy-D-manno-2-octulosonate + Phosphate in the cytoplasm. 3-deoxy-manno-octulosonate-8-phosphatase (EC 3.1.3.45), encoded by kdsC.
- CTP + 3-Deoxy-D-manno-2-octulosonate => CMP-3-deoxy-D-manno-octulosonate + Diphosphate in the cytoplasm. 3-deoxy-manno-octulosonate cytidylyltransferase (EC 2.7.7.38), encoded by kdsB.
- CMP-3-deoxy-D-manno-octulosonate + 2,3,2'3'-Tetrakis(beta-hydroxymyristoyl)-D-glucosaminyl-1,6-beta-D-glucosamine 1,4'-bisphosphate => KDO-lipid IV(A) + CMP + H+ in the cytoplasm. 3-deoxy-D-manno-octulosonic acid transferase (EC 2.4.99.12), encoded by waaA.
- CMP-3-deoxy-D-manno-octulosonate + KDO-lipid IV(A) => CMP + KDO(2)-lipid IV(A) + H+ in the cytoplasm. 3-deoxy-D-manno-octulosonic acid transferase (EC 2.4.99.13), encoded by waaA.
- KDO(2)-lipid IV(A) + Dodecanoyl-ACP (n-C12:0ACP) => acyl carrier protein + KDO(2)-lipid IV(A) with laurate in the cytoplasm. Endotoxin Synthesis (lauroyl transferase) (EC 2.3.1.241), encoded by lpxL.
- (R)-3-Hydroxytetradecanoyl-[acyl-carrier protein] + UDP-N-acetyl-D-glucosamine <=> acyl carrier protein + UDP-3-O-(3-hydroxytetradecanoyl)-N-acetylglucosamine in the cytoplasm. UDP-N-acetylglucosamine acyltransferase (EC 2.3.1.129), encoded by acpP and lpxA.
- UDP-3-O-(3-hydroxytetradecanoyl)-N-acetylglucosamine + H2O => Acetate + UDP-3-O-(3-hydroxytetradecanoyl)-D-glucosamine in the cytoplasm. UDP-3-O-acetylglucosamine deacetylase (EC 3.5.1.108), encoded by lpxC.
- (R)-3-Hydroxytetradecanoyl-[acyl-carrier protein] + UDP-3-O-(3-hydroxytetradecanoyl)-D-glucosamine => UDP-2,3-bis(3-hydroxytetradecanoyl)glucosamine + acyl carrier protein + H+ in the cytoplasm. UDP-3-O-(3-hydroxymyristoyl)glucosamine acyltransferase (EC 2.3.1.191), encoded by lpxD.
- UDP-2,3-bis(3-hydroxytetradecanoyl)glucosamine + 2,3-Bis(3-hydroxytetradecanoyl)-beta-D-glucosaminyl 1-phosphate => Lipid A Disaccharide + UDP + H+ in the cytoplasm. Lipid A disaccaride synthase (EC 2.4.1.182), encoded by lpxB.
- Lipid A Disaccharide + ATP => 2,3,2'3'-Tetrakis(beta-hydroxymyristoyl)-D-glucosaminyl-1,6-beta-D-glucosamine 1,4'-bisphosphate + ADP + H+ in the cytoplasm. Tetraacyldisaccharide 4'kinase (EC 2.7.1.130), encoded by lpxK.
- UDP-2,3-bis(3-hydroxytetradecanoyl)glucosamine + H2O => UMP + 2,3-Bis(3-hydroxytetradecanoyl)-beta-D-glucosaminyl 1-phosphate + 2 H+ in the cytoplasm. UDP-sugar hydrolase (EC 3.6.1.54), encoded by lpxH.
- KDO(2)-lipid IV(A) with laurate + Myristoyl-ACP (n-C14:0ACP) => acyl carrier protein + KDO(2)-lipid (A) in the cytoplasm. Endotoxin Synthesis (myristoyl transferase) (EC 2.3.1.243), encoded by lpxM.
- ADP-L-glycero-D-manno-heptose + KDO(2)-lipid (A) => ADP + heptosyl-kdo2-lipidA + H+ in the cytoplasm. heptosyltransferase I (LPS core synthesis) (EC 2.4), encoded by waaC.
- ADP-L-glycero-D-manno-heptose + heptosyl-kdo2-lipidA => heptosyl-heptosyl-kdo2-lipidA + H+ + ADP in the cytoplasm. heptosyltransferase II (LPS core synthesis) (EC 2), encoded by waaF.
- ATP + heptosyl-heptosyl-kdo2-lipidA => phospho-heptosyl-heptosyl-kdo2-lipidA + ADP + H+ in the cytoplasm. LPS heptose kinase I (LPS core synthesis), encoded by waaP.
- ADP-L-glycero-D-manno-heptose + phospho-heptosyl-heptosyl-kdo2-lipidA => heptosyl-phospho-heptosyl-heptosyl-kdo2-lipidA + ADP + H+ in the cytoplasm. heptosyltransferase III (LPS core synthesis), encoded by waaQ.
- heptosyl-phospho-heptosyl-heptosyl-kdo2-lipidA + ATP => phospho-heptosyl-phospho-heptosyl-heptosyl-kdo2-lipidA + ADP + H+ in the cytoplasm. LPS heptose kinase II (LPS core synthesis), encoded by waaY.
- phospho-heptosyl-phospho-heptosyl-heptosyl-kdo2-lipidA + CMP-3-deoxy-D-manno-octulosonate => kdo-phospho-heptosyl-phospho-heptosyl-heptosyl-kdo2-lipidA + CMP + H+ in the cytoplasm. 3-deoxy-D-manno-octulosonic acid transferase III (LPS core biosynthesis), encoded by waaZ.
- kdo-phospho-heptosyl-phospho-heptosyl-heptosyl-kdo2-lipidA + dTDP-L-rhamnose => inner core oligosaccharide lipid A (E coli) + dTDP + H+ in the cytoplasm. rhamnosyltransferase I (LPS core biosynthesis), encoded by waaS.
- inner core oligosaccharide lipid A (E coli) + UDPglucose => glucosyl-inner core oligosaccharide lipid A + H+ + UDP in the cytoplasm. glucosyltransferase I (LPS core synthesis), encoded by waaG.
- UDPglucose + glucosyl-inner core oligosaccharide lipid A => galactosyl-glucosyl-inner core oligosaccharide lipid A + UDP + H+ in the cytoplasm. galactosyltransferase I (LPS core synthesis), encoded by waaB.
- UDPglucose + galactosyl-glucosyl-inner core oligosaccharide lipid A => glucosyl-galactosyl-glucosyl-inner core oligosaccharide lipid A + UDP + H+ in the cytoplasm. glucosyltransferase II (LPS core synthesis), encoded by waaO.
- UDPglucose + glucosyl-galactosyl-glucosyl-inner core oligosaccharide lipid A => glucosyl-glucosyl-galactosyl-glucosyl-inner core oligosaccharide lipid A + UDP + H+ in the cytoplasm. glucosyltransferase III (LPS core synthesis), encoded by waaJ.
- ADP-L-glycero-D-manno-heptose + glucosyl-glucosyl-galactosyl-glucosyl-inner core oligosaccharide lipid A => ADP + H+ + core oligosaccharide lipid A in the cytoplasm. heptosyltransferase IV (LPS core synthesis) (EC 2.4.1.56), encoded by waaU.
- H2O [cytoplasm] + core oligosaccharide lipid A [cytoplasm] + ATP [cytoplasm] => ADP [cytoplasm] + core oligosaccharide lipid A [periplasm] + H+ [cytoplasm] + Phosphate [cytoplasm]. core oligosaccharide lipid A transport via ABC system (periplasm), encoded by msbA.
- core oligosaccharide lipid A [periplasm] + ATP [cytoplasm] + H2O [cytoplasm] => ADP [cytoplasm] + Phosphate [cytoplasm] + core oligosaccharide lipid A [extracellular] + H+ [cytoplasm]. core oligosaccharide lipid A transport via ABC system (periplasm to extracellular), encoded by lptA and lptB and lptC and lptF and lptG.
- Hexadecanoate (n-C16:0) + core oligosaccharide lipid A + H+ => hepta-acylated core oligosaccharide lipid A (E. coli) + H2O in the extracellular. core oligosaccharide lipid A:hexadecanoate transferase (n-C16:0) (extracellular membrane), encoded by pagP.
- core oligosaccharide lipid A + (O16 antigen)x4 undecaprenyl diphosphate => (O16 antigen)x4 core oligosaccharide lipid A + Undecaprenyl diphosphate + H+ in the periplasm. O16 anitgen (x4) ligase (periplasm), encoded by waaL.
- (O16 antigen)x4 core oligosaccharide lipid A [periplasm] + H2O [cytoplasm] + ATP [cytoplasm] => Phosphate [cytoplasm] + H+ [cytoplasm] + (O16 antigen)x4 core oligosaccharide lipid A [extracellular] + ADP [cytoplasm]. O16 antigen (x4) core oligosaccharide lipid A transport via ABC system (periplasm to extracellular), encoded by lptA and lptB and lptC and lptF and lptG.
- H2O [cytoplasm] + KDO(2)-lipid (A) [cytoplasm] + ATP [cytoplasm] => Phosphate [cytoplasm] + KDO(2)-lipid (A) [periplasm] + H+ [cytoplasm] + ADP [cytoplasm]. lipid A transport via ABC system (periplasm), encoded by msbA.
- KDO(2)-lipid (A) [periplasm] + ATP [cytoplasm] + H2O [cytoplasm] => Phosphate [cytoplasm] + KDO(2)-lipid (A) [extracellular] + ADP [cytoplasm] + H+ [cytoplasm]. lipid A transport via ABC system (periplasm to extracellular), encoded by lptA and lptB and lptC and lptF and lptG.
- Hexadecanoate (n-C16:0) + KDO(2)-lipid (A) + H+ => H2O + hepta-acylated KDO(2)-lipid (A) in the extracellular. Lipid A:hexadecanoate transferase (n-C16:0) (extracellular membrane), encoded by pagP.
- KDO(2)-lipid (A) + phosphatidylethanolamine (dihexadec-9enoyl, n-C16:1) => 1,2-Diacyl-sn-glycerol (dihexadec-9-enoyl, n-C16:1) + phosphoethanolamine KDO(2)-lipid (A) in the periplasm. phosphoethanolamine transferase (c-C16:1), encoded by eptB.
- H2O [cytoplasm] + phosphoethanolamine KDO(2)-lipid (A) [periplasm] + ATP [cytoplasm] => Phosphate [cytoplasm] + ADP [cytoplasm] + H+ [cytoplasm] + phosphoethanolamine KDO(2)-lipid (A) [extracellular]. phosphoethanolamine lipid A transport via ABC system (periplasm to extracellular), encoded by lptA and lptB and lptC and lptF and lptG.
- KDO(2)-lipid (A) + phosphatidylethanolamine (dioctadec-11-enoyl, n-C18:1) => 1,2-Diacyl-sn-glycerol (dioctadec-11-enoyl, n-C18:1) + phosphoethanolamine KDO(2)-lipid (A) in the periplasm. phosphoethanolamine transferase (c-C16:1), encoded by eptB.
- KDO(2)-lipid IV(A) + cis-hexadec-9-enoyl-[acyl-carrier protein] (n-C16:1) => KDO(2)-lipid IV(A) with palmitoleoyl + acyl carrier protein in the cytoplasm. Endotoxin Synthesis (palmitoleoyl ACP), encoded by lpxP.
- Myristoyl-ACP (n-C14:0ACP) + KDO(2)-lipid IV(A) with palmitoleoyl => cold adapted KDO(2)-lipid (A) + acyl carrier protein in the cytoplasm. Endotoxin Synthesis (myristoyl transferase), encoded by lpxM.
- H2O [cytoplasm] + cold adapted KDO(2)-lipid (A) [cytoplasm] + ATP [cytoplasm] => H+ [cytoplasm] + Phosphate [cytoplasm] + cold adapted KDO(2)-lipid (A) [periplasm] + ADP [cytoplasm]. lipid (cold) A transport via ABC system (periplasm), encoded by msbA.
- cold adapted KDO(2)-lipid (A) [periplasm] + ATP [cytoplasm] + H2O [cytoplasm] => Phosphate [cytoplasm] + cold adapted KDO(2)-lipid (A) [extracellular] + ADP [cytoplasm] + H+ [cytoplasm]. cold lipid A transport via ABC system (periplasm to extracellular), encoded by lptA and lptB and lptC and lptF and lptG.
- Acetyl-CoA + rhamanosyl-N-acetylglucosamyl-undecaprenyl diphosphate => O-acetyl-rhamanosyl-N-acetylglucosamyl-undecaprenyl diphosphate + CoA in the cytoplasm. rhamanosyl-N-acetylglucosamyl-undecaprenyl diphosphate O-acetyltransferase (LPS O16 antigen biosynthesis), encoded by wbbJ.
- UDPglucose + O-acetyl-rhamanosyl-N-acetylglucosamyl-undecaprenyl diphosphate => glucosyl-O-acetyl-rhamanosyl-N-acetylglucosamyl-undecaprenyl diphosphate + UDP + H+ in the cytoplasm. glucosyltransferase I (LPS O16 antigen biosynthesis), encoded by wbbK.
- glucosyl-O-acetyl-rhamanosyl-N-acetylglucosamyl-undecaprenyl diphosphate + UDP-D-galacto-1,4-furanose => galactofuranosyl-glucosyl-O-acetyl-rhamanosyl-N-acetylglucosamyl-undecaprenyl diphosphate + H+ + UDP in the cytoplasm. galactofuranosyltransferase (LPS O16 antigen biosynthesis), encoded by wbbI.
- UDPglucose + galactofuranosyl-glucosyl-O-acetyl-rhamanosyl-N-acetylglucosamyl-undecaprenyl diphosphate => O16 antigen undecaprenyl diphosphate + UDP + H+ in the cytoplasm. glucosyltransferase II (LPS O16 antigen biosynthesis), no gene assigned.
- O16 antigen undecaprenyl diphosphate [cytoplasm] => O16 antigen undecaprenyl diphosphate [periplasm]. O16 antigen (flippase, cytoplasm to periplasm), encoded by rfbX.
- 2 O16 antigen undecaprenyl diphosphate => (O16 antigen)x2 undecaprenyl diphosphate + H+ + Undecaprenyl diphosphate in the periplasm. O16 antigen polymerase (periplasm), encoded by wbbH and wzzB.
- (O16 antigen)x2 undecaprenyl diphosphate + O16 antigen undecaprenyl diphosphate => Undecaprenyl diphosphate + (O16 antigen)x3 undecaprenyl diphosphate + H+ in the periplasm. O16 antigen polymerase (periplasm), encoded by wbbH and wzzB.
- (O16 antigen)x3 undecaprenyl diphosphate + O16 antigen undecaprenyl diphosphate => H+ + (O16 antigen)x4 undecaprenyl diphosphate + Undecaprenyl diphosphate in the periplasm. O16 antigen polymerase (periplasm), encoded by wbbH and wzzB.
- Sedoheptulose 7-phosphate => D-Glycero-D-manno-heptose 7-phosphate in the cytoplasm. sedoheptulose 7-phosphate isomerase (EC 5.3.1.28), encoded by gmhA.
- D-Glycero-D-manno-heptose 7-phosphate + ATP => D-Glycero-D-manno-heptose 1,7-bisphosphate + H+ + ADP in the cytoplasm. D-glycero-D-manno-heptose 7-phosphate kinase, encoded by hldE.
- H2O + D-Glycero-D-manno-heptose 1,7-bisphosphate => Phosphate + D-Glycero-D-manno-heptose 1-phosphate in the cytoplasm. D-glycero-D-manno-heptose 1,7-bisphosphate phosphatase, encoded by gmhB.
- D-Glycero-D-manno-heptose 1-phosphate + ATP + H+ => Diphosphate + ADP-D-glycero-D-manno-heptose in the cytoplasm. D-glycero-D-manno-hepose 1-phosphate adenyltransferase (EC 2.7.7.70), encoded by hldE.
- ADP-D-glycero-D-manno-heptose => ADP-L-glycero-D-manno-heptose in the cytoplasm. ADP-D-glycero-D-manno-heptose epimerase (EC 5.1.3.20), encoded by rfaD.
- UDP-D-glucuronate + NAD+ => CO2 + NADH + UDP-4-keto-pyranose in the cytoplasm. UDP-glucuronate C-4'' decarboxylase (EC 1.1.1.305), encoded by arnA.
- L-Glutamate + UDP-4-keto-pyranose <=> 2-Oxoglutarate + uridine 5''-diphospho-{beta}-4-deoxy-4-amino-L-arabinose in the cytoplasm. UDP-4''-ketopentose:UDP-4-amino-4-deoxy-L-arabinose aminotransferase (EC 2.6.1.87), encoded by arnB.
- 10-Formyltetrahydrofolate + uridine 5''-diphospho-{beta}-4-deoxy-4-amino-L-arabinose => 5,6,7,8-Tetrahydrofolate + H+ + uridine 5''-diphospho-{beta}-4-deoxy-4-formamido-L-arabinose in the cytoplasm. UDP-L-Ara4N formyltransferase (EC 2.1.2.13), encoded by arnA.